KBase model GCF_000023065.1: Propanoate metabolism
Organism: Tolumonas auensis DSM 9187
6 reactions and 16 genes.
The model file names no subsystems; reactions are grouped by the subsystem or pathway that their identifiers have in BiGG, VMH, KEGG or MetaCyc, so a group may be only a fragment of its pathway.

reaction | equation | compartment | EC | gene rule | PMID
rxn01709_c0: Propane-1,2-diol hydro-lyase | 1,2-Propanediol -> H2O + Propanal | cytosol | 4.2.1.28 | TOLA_RS08575 or TOLA_RS08585 or TOLA_RS08580 | -
rxn04794_c0: propanoyl-CoA:formate C-propanoyltransferase | CoA + 2-Oxobutyrate <-> Formate + Propionyl-CoA | cytosol | 2.3.1.-, 2.3.1.54 | TOLA_RS04585 and TOLA_RS04520 and TOLA_RS11705 and TOLA_RS09665 | -
rxn00670_c0: propanoyl-CoA:phosphate propanoyltransferase | Phosphate + Propionyl-CoA <-> CoA + Propionyl phosphate | cytosol | 2.3.1.-, 2.3.1.222, 2.3.1.8 | TOLA_RS04500 and TOLA_RS12570 | -
rxn00985_c0: ATP:propanoate phosphotransferase | ATP + Propionate <-> ADP + Propionyl phosphate | cytosol | 2.7.2.1, 2.7.2.15 | TOLA_RS12580 and TOLA_RS06985 and TOLA_RS09635 and TOLA_RS04505 and TOLA_RS08660 | -
rxn00748_c0: glycerone-phosphate phosphate-lyase (methylglyoxal-forming) | Glycerone-phosphate -> Phosphate + 2-Oxopropanal | cytosol | 4.2.3.3 | TOLA_RS14200 | -
rxn03061_c0: (2S,3R)-3-Hydroxybutane-1,2,3-tricarboxylate hydro-lyase | Methylisocitrate <-> H2O + cis-2-Methylaconitate | cytosol | 4.2.1.99 | TOLA_RS13035 | -

Genes: TOLA_RS08575, TOLA_RS08585, TOLA_RS08580, TOLA_RS04585, TOLA_RS04520, TOLA_RS11705, TOLA_RS09665, TOLA_RS14200, TOLA_RS04500, TOLA_RS12570, TOLA_RS12580, TOLA_RS06985, TOLA_RS09635, TOLA_RS04505, TOLA_RS08660, TOLA_RS13035